One subsystem of Lactobacillus iners SPIN 1401G (Tjmoutinho/Lactobacillus), a genome-scale metabolic model of Lactobacillus iners SPIN 1401G: 7 reactions and 5 genes.
The model file names no subsystems; reactions are grouped by the subsystem or pathway that their identifiers have in BiGG, VMH, KEGG or MetaCyc, so a group may be only a fragment of its pathway.

reaction | equation | compartment | EC | gene rule | PMID
UDP-N-acetylmuramoyl-L-alanyl-D-glutamate:L-lysine gamma-ligase (ADP-forming) | ATP + L-Lysine + UDP-N-acetylmuramoyl-L-alanyl-D-glutamate ⇌ ADP + Phosphate + H+ + UDP-N-acetylmuramoyl-L-alanyl-D-glutamyl-L-lysine | cytosol | 6.3.2.7 | 879295_._3_._peg_._383 | -
Undecaprenyl-diphosphate phosphohydrolase | H2O + Bactoprenyl diphosphate → Phosphate + 2 H+ + Undecaprenylphosphate | cytosol | 3.6.1.27 | 879295_._3_._peg_._623 | -
UDPMurAc(oyl-L-Ala-D-gamma-Glu-L-Lys-D-Ala-D-Ala):undecaprenyl-phosphate phospho-N-acetylmuramoyl-pentapeptide-transferase | Undecaprenylphosphate + UDPMurAc(oyl-L-Ala-D-gamma-Glu-L-Lys-D-Ala-D-Ala) ⇌ UMP + MurAc(oyl-L-Ala-D-gamma-Glu-L-Lys-D-Ala-D-Ala)-diphospho- undecaprenol | cytosol | 2.7.8.13 | 879295_._3_._peg_._1044 | -
UDP-N-acetylmuramoyl-L-alanyl-gamma-D-glutamyl-meso-2,6-diaminopimeloyl-D-alanyl-D-alanine:undecaprenyl-phosphate phospho-N-acetylmuramoyl-pentapeptide-transferase | Undecaprenylphosphate + UDP-N-acetylmuramoyl-L-alanyl-D-glutamyl-6-carboxy-L-lysyl-D-alanyl- D-alanine ⇌ UMP + Undecaprenyl-diphospho-N-acetylmuramoyl-L-alanyl-D-glutamyl-meso-2-6-diaminopimeloyl-D-alanyl-D-alanine | cytosol | 2.7.8.13 | 879295_._3_._peg_._1044 | -
UDP-N-acetyl-D-glucosamine:undecaprenyl-diphospho-N-acetylmuramoyl-L-alanyl-gamma-D-glutamyl-meso-2,6-diaminopimeloyl-D-alanyl-D-alanine 4-beta-N-acetylglucosaminlytransferase | UDP-N-acetylglucosamine + Undecaprenyl-diphospho-N-acetylmuramoyl-L-alanyl-D-glutamyl-meso-2-6-diaminopimeloyl-D-alanyl-D-alanine ⇌ UDP + Undecaprenyl-diphospho-N-acetylmuramoyl--N-acetylglucosamine-L-ala-D-glu-meso-2-6-diaminopimeloyl-D-ala-D-ala | cytosol | 2.4.1.227 | 879295_._3_._peg_._1042 | -
UDP-N-acetyl-D-glucosamine:N-acetyl-alpha-D-muramyl(oyl-L-Ala-gamma-D-Glu-L-Lys-D-Ala-D-Ala)-diphosphoundecaprenol 4-beta-N-acetylglucosaminlytransferase | UDP-N-acetylglucosamine + MurAc(oyl-L-Ala-D-gamma-Glu-L-Lys-D-Ala-D-Ala)-diphospho- undecaprenol ⇌ UDP + Undecaprenyl-diphospho-N-acetylmuramoyl-(N-acetylglucosamine)-L-alanyl-gamma-D-glutamyl-L-lysyl-D-alanyl-D-alanine | cytosol | 2.4.1.227 | 879295_._3_._peg_._1042 | -
Undecaprenyl-diphospho-N-acetylmuramoyl-(N-acetylglucosamine)-L-alanyl-gamma-D-glutamyl-L-lysyl-D-alanyl-D-alanine:ammonia ligase (ADP-forming) | ATP + NH3 + Undecaprenyl-diphospho-N-acetylmuramoyl-(N-acetylglucosamine)-L-alanyl-gamma-D-glutamyl-L-lysyl-D-alanyl-D-alanine → ADP + Phosphate + H+ + Undecaprenyl-diphospho-N-acetylmuramoyl-(N-acetylglucosamine)-L-alanyl-D-isoglutaminyl-L-lysyl-D-alanyl-D-alanine | cytosol | 6.3.5.- | 879295_._3_._peg_._377 | -

Genes: 879295_._3_._peg_._1042, 879295_._3_._peg_._1044, 879295_._3_._peg_._383, 879295_._3_._peg_._377, 879295_._3_._peg_._623

Subsystem: Peptidoglycan biosynthesis